One subsystem of AGORA2 Clostridium botulinum A2 str Kyoto, a genome-scale metabolic model of Clostridium botulinum A2 str Kyoto, version 2.01: 8 reactions and 14 genes.

- N(2)-acetyl-L-ornithine + H2O ⇌ Acetate + Ornithine in the cytosol. Acetylornithine deacetylase, reversible (EC 3.5.1.14, 3.5.1.16), encoded by 536232.3.3777_8.peg.
- L-arginine + Glycine ⇌ guanidinoacetic acid + Ornithine in the cytosol. Glycine Amidinotransferase, Cytosolic (EC 2.1.4.1), encoded by CLM_RS11210 or CLM_RS06850 or WP_012705215.1 or WP_012705190.1 or WP_003362988.1 or CLM_RS18370.
- Carbamoyl phosphate + Ornithine ⇌ L-citrulline + H+ + phosphate in the cytosol. ornithine carbamoyltransferase (EC 2.1.3.3), encoded by 536232.3.2747_21.peg or 536232.3.3117_21.peg.
- L-citrulline + H2O + 2 H+ → CO2 + Ammonium + Ornithine in the cytosol. L Citrulline N5 carbamoyldihydrolase, encoded by CLM_RS11730 or WP_004440764.1.
- H+ + Ornithine → CO2 + Putrescine in the cytosol. Ornithine Decarboxylase (EC 4.1.1.17), encoded by WP_014521907.1 or CLM_RS17910.
- S-Adenosylmethioninamine + Putrescine → 5-Methylthioadenosine + H+ + Spermidine in the cytosol. Spermidine Synthase (EC 2.5.1.16), encoded by WP_012703757.1.
- S-Adenosylmethioninamine + Spermidine → 5-Methylthioadenosine + H+ + spermine(4+) in the cytosol. Spermine Synthase (EC 2.5.1.16, 2.5.1.22), encoded by WP_012703757.1.
- L-Glutamate 5-semialdehyde → 1-Pyrroline-5-carboxylate + H2O + H+ in the cytosol. L-Glutamate 5-Semialdehyde Dehydratase (Spontaneous), no gene assigned.

Subsystem: Urea cycle